A KEGG organism pathway
Organism: Clostridioides difficile CD196 (Prokaryotes > Bacteria > Clostridia > Clostridioides) (part 2 of 6)
The steps and any description are KEGG's general ones. This genome's genes are matched to them by orthology.

## Reaction sequence 18
3. 3-(4-Hydroxyphenyl)pyruvate <=> L-Tyrosine. L-Tyrosine + 2-Oxoglutarate <=> 3-(4-Hydroxyphenyl)pyruvate + L-Glutamate (R00734, EC 2.6.1.1, 2.6.1.57, 2.6.1.9). Catalysed by aspartate aminotransferase: aspC (CD196_0117), CD196_1202; histidinol-phosphate aminotransferase: hisC (CD196_1421), CD196_2064; aromatic-amino-acid transaminase: CD196_2223; aspartate aminotransferase: CD196_2672.

## Reaction sequence 19
1. Carbamoyl phosphate + L-Ornithine <=> L-Citrulline. Carbamoyl phosphate + L-Ornithine <=> Orthophosphate + L-Citrulline (R01398, EC 2.1.3.3). Catalysed by ornithine carbamoyltransferase: argF (CD196_1900).
2. L-Citrulline + L-Aspartate <=> N-(L-Arginino)succinate. ATP + L-Citrulline + L-Aspartate <=> AMP + Diphosphate + N-(L-Arginino)succinate (R01954, EC 6.3.4.5). Catalysed by argininosuccinate synthase: argG (CD196_1705).
3. N-(L-Arginino)succinate <=> L-Arginine + Fumarate. N-(L-Arginino)succinate <=> Fumarate + L-Arginine (R01086, EC 4.3.2.1). Catalysed by argininosuccinate lyase: argH (CD196_2345).

## Reaction sequence 20
1. L-Serine <=> O-Acetyl-L-serine. L-Serine + Acetyl-CoA <=> O-Acetyl-L-serine + CoA (R00586, EC 2.3.1.30). Catalysed by serine O-acetyltransferase: cysA (CD196_1518).
2. O-Acetyl-L-serine + Hydrogen sulfide <=> L-Cysteine. O-Acetyl-L-serine + Hydrogen sulfide <=> L-Cysteine + Acetate (R00897, EC 2.5.1.47). Catalysed by cysteine synthase: cysM (CD196_1517), cysK (CD196_1587).

## Reaction sequence 21
1. Acetyl-CoA <=> Acetyl phosphate. Acetyl-CoA + Orthophosphate <=> CoA + Acetyl phosphate (R00230, EC 2.3.1.8). Catalysed by putative phosphotransacetylase: CD196_2524.
2. Acetyl phosphate <=> Acetate. ATP + Acetate <=> ADP + Acetyl phosphate (R00315, EC 2.7.2.1). Catalysed by acetate kinase: ackA (CD196_1034).

## Reaction sequence 22 (genes listed for only part of it)
1. CO2 + D-Ribulose 1,5-bisphosphate <=> 3-Phospho-D-glycerate. Reaction R00024. No gene is listed for this step.
2. 3-Phospho-D-glycerate <=> 3-Phospho-D-glyceroyl phosphate. Reaction R01512 (pgK), as in step 7 of reaction sequence 2.
3. 3-Phospho-D-glyceroyl phosphate <=> D-Glyceraldehyde 3-phosphate. Reaction R01061 (gapB, gapA), as in step 6 of reaction sequence 2. Alternatively: Reaction R01063 (gapA), as in step 6 of reaction sequence 2.
4. D-Glyceraldehyde 3-phosphate <=> Glycerone phosphate. Reaction R01015 (tpi), as in step 5 of reaction sequence 2.
5. D-Glyceraldehyde 3-phosphate + Glycerone phosphate <=> D-Fructose 1,6-bisphosphate. Reaction R01068 (fba, CD196_2932), as in step 4 of reaction sequence 2.
6. D-Fructose 1,6-bisphosphate <=> D-Fructose 6-phosphate. D-Fructose 1,6-bisphosphate + H2O <=> D-Fructose 6-phosphate + Orthophosphate (R00762, EC 3.1.3.11). Catalysed by fructose-1,6-bisphosphatase III: fbp (CD196_1051).
7. D-Fructose 6-phosphate + D-Glyceraldehyde 3-phosphate <=> D-Erythrose 4-phosphate + D-Xylulose 5-phosphate. Reaction R01067 (tkt', tkt), as in step 1 of reaction sequence 8.
8. D-Erythrose 4-phosphate + Glycerone phosphate <=> Sedoheptulose 1,7-bisphosphate. Sedoheptulose 1,7-bisphosphate <=> Glycerone phosphate + D-Erythrose 4-phosphate (R01829, EC 4.1.2.13). Catalysed by fructose-bisphosphate aldolase, class II: fba, CD196_2932.
9. From the product of step 7: D-Erythrose 4-phosphate + D-Fructose 6-phosphate <=> Sedoheptulose 7-phosphate + D-Glyceraldehyde 3-phosphate. Reaction R08575 (tal1), as in step 2 of reaction sequence 8.
10. From the product of step 8: Sedoheptulose 1,7-bisphosphate <=> Sedoheptulose 7-phosphate. Reaction R01845. No gene is listed for this step.
11. Sedoheptulose 7-phosphate + D-Glyceraldehyde 3-phosphate <=> D-Ribose 5-phosphate + D-Xylulose 5-phosphate. Reaction R01641 (tkt', tkt), as in step 3 of reaction sequence 8.
12. D-Ribose 5-phosphate <=> D-Ribulose 5-phosphate. Reaction R01056 (rpiB1, rpiB2), as in step 5 of reaction sequence 8.
13. From the product of step 11: D-Xylulose 5-phosphate <=> D-Ribulose 5-phosphate. Reaction R01529 (rpe, CD196_2414), as in step 4 of reaction sequence 8.
14. D-Ribulose 5-phosphate <=> D-Ribulose 1,5-bisphosphate. Reaction R01523. No gene is listed for this step.

## Reaction sequence 23 (genes listed for only part of it)
1. Uroporphyrinogen III <=> Precorrin 2. 2 S-Adenosyl-L-methionine + Uroporphyrinogen III <=> 2 S-Adenosyl-L-homocysteine + Precorrin 2 (R03194, EC 2.1.1.107). Catalysed by uroporphyrinogen III methyltransferase / synthase: hemD (CD196_3196).
2. Precorrin 2 <=> Sirohydrochlorin. Precorrin 2 + NAD+ <=> Sirohydrochlorin + NADH + H+ (R03947, EC 1.3.1.76). Catalysed by precorrin-2 dehydrogenase: CD196_3194.
3. Sirohydrochlorin <=> Cobalt-sirohydrochlorin. Sirohydrochlorin + Cobalt ion <=> Cobalt-sirohydrochlorin + 2 H+ (R05807, EC 4.99.1.3). Catalysed by sirohydrochlorin cobaltochelatase: cbiK (CD196_3198).
4. Cobalt-sirohydrochlorin <=> Cobalt-factor III. Reaction R05808. No gene is listed for this step.
5. Cobalt-factor III <=> Cobalt-precorrin 4. S-Adenosyl-L-methionine + Cobalt-factor III + Reduced acceptor <=> S-Adenosyl-L-homocysteine + Cobalt-precorrin 4 + Acceptor (R11580, EC 2.1.1.272). Catalysed by precorrin-3B C17-methyltransferase / cobalt-factor III methyltransferase: cbiH (CD196_3200).
6. Cobalt-precorrin 4 <=> Cobalt-precorrin 5A. Cobalt-precorrin 4 + S-Adenosyl-L-methionine <=> Cobalt-precorrin 5A + S-Adenosyl-L-homocysteine (R05810, EC 2.1.1.271). Catalysed by precorrin-4/cobalt-precorrin-4 C11-methyltransferase: cbiF (CD196_3202).
7. Cobalt-precorrin 5A <=> Cobalt-precorrin 5B. Cobalt-precorrin 5A + H2O <=> Cobalt-precorrin 5B + Acetaldehyde (R07772, EC 3.7.1.12). Catalysed by cobalt-precorrin 5A hydrolase: cbiG (CD196_3201).
8. Cobalt-precorrin 5B <=> Cobalt-precorrin 6. Cobalt-precorrin 5B + S-Adenosyl-L-methionine <=> Cobalt-precorrin 6 + S-Adenosyl-L-homocysteine (R07773, EC 2.1.1.195). Catalysed by cobalt-precorrin-5B (C1)-methyltransferase: cbiD (CD196_3205).
9. Cobalt-precorrin 6 <=> Cobalt-dihydro-precorrin 6. Cobalt-precorrin 6 + NADH + H+ <=> Cobalt-dihydro-precorrin 6 + NAD+ (R05812, EC 1.3.1.106). Catalysed by precorrin-6A/cobalt-precorrin-6A reductase: cbiJ (CD196_3199).
10. Cobalt-dihydro-precorrin 6 <=> Cobalt-precorrin 7. Cobalt-dihydro-precorrin 6 + S-Adenosyl-L-methionine <=> Cobalt-precorrin 7 + S-Adenosyl-L-homocysteine + CO2 (R07774, EC 2.1.1.196). Catalysed by cobalt-precorrin-6B (C15)-methyltransferase: cbiT (CD196_3203).
11. Cobalt-precorrin 7 <=> Cobalt-precorrin 8. Cobalt-precorrin 7 + S-Adenosyl-L-methionine <=> Cobalt-precorrin 8 + S-Adenosyl-L-homocysteine (R07775, EC 2.1.1.289). Catalysed by cobalt-precorrin-7 (C5)-methyltransferase: cbiE (CD196_3204).
12. Cobalt-precorrin 8 <=> Cobyrinate (R05814, EC 5.4.99.60). Catalysed by precorrin-8X/cobalt-precorrin-8 methylmutase: cbiC (CD196_3206).
13. Cobyrinate <=> Cob(II)yrinate a,c diamide. Cobyrinate + 2 L-Glutamine + 2 ATP + 2 H2O <=> Cob(II)yrinate a,c diamide + 2 L-Glutamate + 2 ADP + 2 Orthophosphate (R05815, EC 6.3.5.11). Catalysed by cobyrinic acid a,c-diamide synthase: cbiA (CD196_3210).

## Reaction sequence 24 (genes listed for only part of it)
1. GTP <=> Formamidopyrimidine nucleoside triphosphate. GTP + H2O <=> Formamidopyrimidine nucleoside triphosphate (R00428, EC 3.5.4.16). Catalysed by GTP cyclohydrolase IA: folE (CD196_1321).
2. Formamidopyrimidine nucleoside triphosphate <=> 2,5-Diaminopyrimidine nucleoside triphosphate. Formamidopyrimidine nucleoside triphosphate + H2O <=> 2,5-Diaminopyrimidine nucleoside triphosphate + Formate (R05046, EC 3.5.4.16). Catalysed by GTP cyclohydrolase IA: folE.
3. 2,5-Diaminopyrimidine nucleoside triphosphate <=> 2,5-Diamino-6-(5'-triphosphoryl-3',4'-trihydroxy-2'-oxopentyl)-amino-4-oxopyrimidine (R05048, EC 3.5.4.16). Catalysed by GTP cyclohydrolase IA: folE.
4. 2,5-Diamino-6-(5'-triphosphoryl-3',4'-trihydroxy-2'-oxopentyl)-amino-4-oxopyrimidine <=> 7,8-Dihydroneopterin 3'-triphosphate. 7,8-Dihydroneopterin 3'-triphosphate + H2O <=> 2,5-Diamino-6-(5'-triphosphoryl-3',4'-trihydroxy-2'-oxopentyl)-amino-4-oxopyrimidine (R04639, EC 3.5.4.16). Catalysed by GTP cyclohydrolase IA: folE.
5. 7,8-Dihydroneopterin 3'-triphosphate <=> Dihydroneopterin phosphate. Reaction R04638. No gene is listed for this step.
6. Dihydroneopterin phosphate <=> 7,8-Dihydroneopterin. Reaction R04621. No gene is listed for this step.
7. 7,8-Dihydroneopterin <=> 6-(Hydroxymethyl)-7,8-dihydropterin. 7,8-Dihydroneopterin <=> Glycolaldehyde + 6-(Hydroxymethyl)-7,8-dihydropterin (R03504, EC 4.1.2.25). Catalysed by 7,8-dihydroneopterin aldolase/epimerase/oxygenase: folB (CD196_1323).
8. 6-(Hydroxymethyl)-7,8-dihydropterin <=> 6-Hydroxymethyl-7,8-dihydropterin diphosphate. ATP + 6-(Hydroxymethyl)-7,8-dihydropterin <=> AMP + 6-Hydroxymethyl-7,8-dihydropterin diphosphate (R03503, EC 2.7.6.3). Catalysed by 2-amino-4-hydroxy-6-hydroxymethyldihydropteridine diphosphokinase: folK (CD196_1324).
9. From the product of step 7: 6-(Hydroxymethyl)-7,8-dihydropterin <=> Dihydropteroate. 6-(Hydroxymethyl)-7,8-dihydropterin + 4-Aminobenzoate <=> Dihydropteroate + H2O (R03066, EC 2.5.1.15). Catalysed by dihydropteroate synthase: folP (CD196_1322).
10. From the product of step 8: 6-Hydroxymethyl-7,8-dihydropterin diphosphate <=> Dihydropteroate. 6-Hydroxymethyl-7,8-dihydropterin diphosphate + 4-Aminobenzoate <=> Diphosphate + Dihydropteroate (R03067, EC 2.5.1.15). Catalysed by dihydropteroate synthase: folP.
11. Dihydropteroate <=> Dihydrofolate. ATP + Dihydropteroate + L-Glutamate <=> ADP + Orthophosphate + Dihydrofolate (R02237, EC 6.3.2.12, 6.3.2.17). Catalysed by dihydrofolate synthase / folylpolyglutamate synthase: folC (CD196_3065).
12. Dihydrofolate <=> Tetrahydrofolate. Tetrahydrofolate + NAD+ <=> Dihydrofolate + NADH + H+ (R00936, EC 1.5.1.3). Catalysed by dihydrofolate reductase: CD196_0056. Alternatively: Tetrahydrofolate + NADP+ <=> Dihydrofolate + NADPH + H+ (R00939, EC 1.5.1.3). Catalysed by dihydrofolate reductase: CD196_0056.

## Reaction sequence 25 (genes listed for only part of it)
1. 5-Phospho-alpha-D-ribose 1-diphosphate + L-Glutamine <=> 5-Phosphoribosylamine. 5-Phosphoribosylamine + Diphosphate + L-Glutamate <=> L-Glutamine + 5-Phospho-alpha-D-ribose 1-diphosphate + H2O (R01072, EC 2.4.2.14). Catalysed by amidophosphoribosyltransferase: purF (CD196_0230).
2. 5-Phosphoribosylamine <=> 5'-Phosphoribosylglycinamide. ATP + 5-Phosphoribosylamine + Glycine <=> ADP + Orthophosphate + 5'-Phosphoribosylglycinamide (R04144, EC 6.3.4.13). Catalysed by phosphoribosylamine---glycine ligase: purD (CD196_0234).
3. 5'-Phosphoribosylglycinamide <=> 5'-Phosphoribosyl-N-formylglycinamide. 10-Formyltetrahydrofolate + 5'-Phosphoribosylglycinamide <=> Tetrahydrofolate + 5'-Phosphoribosyl-N-formylglycinamide (R04325, EC 2.1.2.2). Catalysed by phosphoribosylglycinamide formyltransferase 1: purN (CD196_0232).
4. 5'-Phosphoribosyl-N-formylglycinamide <=> 2-(Formamido)-N1-(5'-phosphoribosyl)acetamidine. ATP + 5'-Phosphoribosyl-N-formylglycinamide + L-Glutamine + H2O <=> ADP + Orthophosphate + 2-(Formamido)-N1-(5'-phosphoribosyl)acetamidine + L-Glutamate (R04463, EC 6.3.5.3). Catalysed by phosphoribosylformylglycinamidine synthase: purL (CD196_0235).
5. 2-(Formamido)-N1-(5'-phosphoribosyl)acetamidine <=> Aminoimidazole ribotide. ATP + 2-(Formamido)-N1-(5'-phosphoribosyl)acetamidine <=> ADP + Orthophosphate + Aminoimidazole ribotide (R04208, EC 6.3.3.1). Catalysed by phosphoribosylformylglycinamidine cyclo-ligase: purG (CD196_0231).
6. Aminoimidazole ribotide <=> 5-Carboxyamino-1-(5-phospho-D-ribosyl)imidazole. Reaction R07404. No gene is listed for this step.
7. 5-Carboxyamino-1-(5-phospho-D-ribosyl)imidazole <=> 1-(5-Phospho-D-ribosyl)-5-amino-4-imidazolecarboxylate (R07405, EC 5.4.99.18). Catalysed by 5-(carboxyamino)imidazole ribonucleotide mutase: purE (CD196_0228).
8. 1-(5-Phospho-D-ribosyl)-5-amino-4-imidazolecarboxylate <=> 1-(5'-Phosphoribosyl)-5-amino-4-(N-succinocarboxamide)-imidazole. ATP + 1-(5-Phospho-D-ribosyl)-5-amino-4-imidazolecarboxylate + L-Aspartate <=> ADP + Orthophosphate + 1-(5'-Phosphoribosyl)-5-amino-4-(N-succinocarboxamide)-imidazole (R04591, EC 6.3.2.6). Catalysed by phosphoribosylaminoimidazole-succinocarboxamide synthase: purC (CD196_0229), CD196_0446.
9. 1-(5'-Phosphoribosyl)-5-amino-4-(N-succinocarboxamide)-imidazole <=> 1-(5'-Phosphoribosyl)-5-amino-4-imidazolecarboxamide. 1-(5'-Phosphoribosyl)-5-amino-4-(N-succinocarboxamide)-imidazole <=> Fumarate + 1-(5'-Phosphoribosyl)-5-amino-4-imidazolecarboxamide (R04559, EC 4.3.2.2). Catalysed by adenylosuccinate lyase: CD196_1197.
10. 1-(5'-Phosphoribosyl)-5-amino-4-imidazolecarboxamide <=> 1-(5'-Phosphoribosyl)-5-formamido-4-imidazolecarboxamide. 10-Formyltetrahydrofolate + 1-(5'-Phosphoribosyl)-5-amino-4-imidazolecarboxamide <=> Tetrahydrofolate + 1-(5'-Phosphoribosyl)-5-formamido-4-imidazolecarboxamide (R04560, EC 2.1.2.3). Catalysed by phosphoribosylaminoimidazolecarboxamide formyltransferase / IMP cyclohydrolase: purH (CD196_0233), CD196_0790.
11. 1-(5'-Phosphoribosyl)-5-formamido-4-imidazolecarboxamide <=> IMP. IMP + H2O <=> 1-(5'-Phosphoribosyl)-5-formamido-4-imidazolecarboxamide (R01127, EC 3.5.4.10). Catalysed by phosphoribosylaminoimidazolecarboxamide formyltransferase / IMP cyclohydrolase: purH, CD196_0790.

## Reaction sequence 26 (genes listed for only part of it)
1. Pyruvate <=> (S)-2-Acetolactate. (S)-2-Acetolactate + CO2 <=> 2 Pyruvate (R00226, EC 2.2.1.6). Catalysed by acetolactate synthase I/II/III large subunit: ilvB.
2. (S)-2-Acetolactate <=> 3-Hydroxy-3-methyl-2-oxobutanoic acid (R05071, EC 1.1.1.86). Catalysed by ketol-acid reductoisomerase: ilvC (CD196_1436).
3. 3-Hydroxy-3-methyl-2-oxobutanoic acid => (R)-2,3-Dihydroxy-3-methylbutanoate. (R)-2,3-Dihydroxy-3-methylbutanoate + NADP+ <=> 3-Hydroxy-3-methyl-2-oxobutanoic acid + NADPH + H+ (R04440, EC 1.1.1.86). Catalysed by ketol-acid reductoisomerase: ilvC.
Alternative to steps 2-3: (S)-2-Acetolactate => (R)-2,3-Dihydroxy-3-methylbutanoate. (R)-2,3-Dihydroxy-3-methylbutanoate + NADP+ <=> (S)-2-Acetolactate + NADPH + H+ (R04439, EC 1.1.1.86). Catalysed by ketol-acid reductoisomerase: ilvC.
4. (R)-2,3-Dihydroxy-3-methylbutanoate <=> 3-Methyl-2-oxobutanoic acid. (R)-2,3-Dihydroxy-3-methylbutanoate <=> 3-Methyl-2-oxobutanoic acid + H2O (R04441, EC 4.2.1.9). Catalysed by dihydroxy-acid dehydratase: ilvD (CD196_1884).
5. 3-Methyl-2-oxobutanoic acid <=> L-Valine. Reaction R01214. No gene is listed for this step.
6. New starting compound: 2-Oxobutanoate <=> (S)-2-Aceto-2-hydroxybutanoate. Pyruvate + 2-Oxobutanoate <=> (S)-2-Aceto-2-hydroxybutanoate + CO2 (R08648, EC 2.2.1.6). Catalysed by acetolactate synthase I/II/III large subunit: ilvB.
7. (S)-2-Aceto-2-hydroxybutanoate <=> (R)-3-Hydroxy-3-methyl-2-oxopentanoate (R05069, EC 1.1.1.86). Catalysed by ketol-acid reductoisomerase: ilvC.
8. (R)-3-Hydroxy-3-methyl-2-oxopentanoate => (R)-2,3-Dihydroxy-3-methylpentanoate. (R)-2,3-Dihydroxy-3-methylpentanoate + NADP+ <=> (R)-3-Hydroxy-3-methyl-2-oxopentanoate + NADPH + H+ (R05068, EC 1.1.1.86). Catalysed by ketol-acid reductoisomerase: ilvC.
9. (R)-2,3-Dihydroxy-3-methylpentanoate <=> (S)-3-Methyl-2-oxopentanoic acid. (R)-2,3-Dihydroxy-3-methylpentanoate <=> (S)-3-Methyl-2-oxopentanoic acid + H2O (R05070, EC 4.2.1.9). Catalysed by dihydroxy-acid dehydratase: ilvD.
10. (S)-3-Methyl-2-oxopentanoic acid <=> L-Isoleucine. Reaction R02199. No gene is listed for this step.

## Reaction sequence 27 (genes listed for only part of it)
1. Cob(II)yrinate a,c diamide <=> Adenosyl cobyrinate a,c diamide. Reaction R12184. No gene is listed for this step.
2. Adenosyl cobyrinate a,c diamide <=> Adenosyl cobyrinate hexaamide. Adenosyl cobyrinate a,c diamide + 4 L-Glutamine + 4 ATP + 4 H2O <=> Adenosyl cobyrinate hexaamide + 4 L-Glutamate + 4 Orthophosphate + 4 ADP (R05225, EC 6.3.5.10). Catalysed by adenosylcobyric acid synthase: cbiP (CD196_3211).
3. Adenosyl cobyrinate hexaamide <=> Adenosyl cobinamide. ATP + Adenosyl cobyrinate hexaamide + (R)-1-Aminopropan-2-ol <=> ADP + Orthophosphate + Adenosyl cobinamide (R07302, EC 6.3.1.10). Catalysed by adenosylcobinamide-phosphate synthase: cbiB (CD196_3209).
4. Adenosyl cobinamide <=> Adenosyl cobinamide phosphate. Adenosyl cobinamide + ATP <=> Adenosyl cobinamide phosphate + ADP (R05221, EC 2.7.1.156). Catalysed by adenosylcobinamide kinase / adenosylcobinamide-phosphate guanylyltransferase: cobU (CD196_3214). Alternatively: Adenosyl cobinamide + GTP <=> Adenosyl cobinamide phosphate + GDP (R06558, EC 2.7.1.156). Catalysed by adenosylcobinamide kinase / adenosylcobinamide-phosphate guanylyltransferase: cobU.
Alternative to steps 3-4: Adenosyl cobyrinate hexaamide <=> Adenosyl cobinamide phosphate. Adenosyl cobyrinate hexaamide + D-1-Aminopropan-2-ol O-phosphate + ATP <=> Adenosyl cobinamide phosphate + ADP + Orthophosphate (R06529, EC 6.3.1.10). Catalysed by adenosylcobinamide-phosphate synthase: cbiB.
5. Adenosyl cobinamide phosphate <=> Adenosine-GDP-cobinamide. Adenosyl cobinamide phosphate + GTP <=> Adenosine-GDP-cobinamide + Diphosphate (R05222, EC 2.7.7.62). Catalysed by adenosylcobinamide kinase / adenosylcobinamide-phosphate guanylyltransferase: cobU.
6. New starting compound: Dimethylbenzimidazole <=> N1-(5-Phospho-alpha-D-ribosyl)-5,6-dimethylbenzimidazole. Nicotinate D-ribonucleotide + Dimethylbenzimidazole <=> Nicotinate + N1-(5-Phospho-alpha-D-ribosyl)-5,6-dimethylbenzimidazole + H+ (R04148, EC 2.4.2.21). Catalysed by nicotinate-nucleotide--dimethylbenzimidazole phosphoribosyltransferase: cobT (CD196_3215).
7. N1-(5-Phospho-alpha-D-ribosyl)-5,6-dimethylbenzimidazole <=> alpha-Ribazole. N1-(5-Phospho-alpha-D-ribosyl)-5,6-dimethylbenzimidazole + H2O <=> alpha-Ribazole + Orthophosphate (R04594, EC 3.1.3.73). Catalysed by alpha-ribazole phosphatase: CD196_3212.
8. Adenosine-GDP-cobinamide + alpha-Ribazole <=> Cobamide coenzyme. Cobamide coenzyme + GMP <=> Adenosine-GDP-cobinamide + alpha-Ribazole (R05223, EC 2.7.8.26). Catalysed by adenosylcobinamide-GDP ribazoletransferase: cobS (CD196_3213).

## Reaction sequence 28 (genes listed for only part of it)
1. GTP <=> 2,5-Diamino-6-(5-phospho-D-ribosylamino)pyrimidin-4(3H)-one. GTP + 4 H2O <=> Formate + 2,5-Diamino-6-(5-phospho-D-ribosylamino)pyrimidin-4(3H)-one + 2 Orthophosphate (R00425, EC 3.5.4.25). Catalysed by 3,4-dihydroxy 2-butanone 4-phosphate synthase / GTP cyclohydrolase II: ribA (CD196_1621).
2. 2,5-Diamino-6-(5-phospho-D-ribosylamino)pyrimidin-4(3H)-one <=> 5-Amino-6-(5'-phosphoribosylamino)uracil. 2,5-Diamino-6-(5-phospho-D-ribosylamino)pyrimidin-4(3H)-one + H2O <=> 5-Amino-6-(5'-phosphoribosylamino)uracil + Ammonia (R03459, EC 3.5.4.26). Catalysed by diaminohydroxyphosphoribosylaminopyrimidine deaminase / 5-amino-6-(5-phosphoribosylamino)uracil reductase: ribD (CD196_1623).
3. 5-Amino-6-(5'-phosphoribosylamino)uracil <=> 5-Amino-6-(5'-phospho-D-ribitylamino)uracil. 5-Amino-6-(5'-phospho-D-ribitylamino)uracil + NADP+ <=> 5-Amino-6-(5'-phosphoribosylamino)uracil + NADPH + H+ (R03458, EC 1.1.1.193). Catalysed by diaminohydroxyphosphoribosylaminopyrimidine deaminase / 5-amino-6-(5-phosphoribosylamino)uracil reductase: ribD.
4. 5-Amino-6-(5'-phospho-D-ribitylamino)uracil <=> 5-Amino-6-(1-D-ribitylamino)uracil. Reaction R07280. No gene is listed for this step.
5. New starting compound: D-Ribulose 5-phosphate <=> L-3,4-Dihydroxybutan-2-one 4-phosphate. D-Ribulose 5-phosphate <=> L-3,4-Dihydroxybutan-2-one 4-phosphate + Formate (R07281, EC 4.1.99.12). Catalysed by 3,4-dihydroxy 2-butanone 4-phosphate synthase / GTP cyclohydrolase II: ribA.
6. 5-Amino-6-(1-D-ribitylamino)uracil + L-3,4-Dihydroxybutan-2-one 4-phosphate <=> 6,7-Dimethyl-8-(D-ribityl)lumazine. 5-Amino-6-(1-D-ribitylamino)uracil + L-3,4-Dihydroxybutan-2-one 4-phosphate <=> 6,7-Dimethyl-8-(D-ribityl)lumazine + 2 H2O + Orthophosphate (R04457, EC 2.5.1.78). Catalysed by 6,7-dimethyl-8-ribityllumazine synthase: ribH (CD196_1620).
7. 6,7-Dimethyl-8-(D-ribityl)lumazine <=> Riboflavin. 2 6,7-Dimethyl-8-(D-ribityl)lumazine <=> Riboflavin + 5-Amino-6-(1-D-ribitylamino)uracil (R00066, EC 2.5.1.9). Catalysed by riboflavin synthase: ribB (CD196_1622).
8. Riboflavin <=> FMN. ATP + Riboflavin <=> ADP + FMN (R00549, EC 2.7.1.26). Catalysed by riboflavin kinase / FMN adenylyltransferase: ribC (CD196_1177).
9. FMN <=> FAD. ATP + FMN <=> Diphosphate + FAD (R00161, EC 2.7.7.2). Catalysed by riboflavin kinase / FMN adenylyltransferase: ribC.

## Reaction sequence 29 (genes listed for only part of it)
1. 5-Phospho-alpha-D-ribose 1-diphosphate <=> 1-(5-Phospho-D-ribosyl)-ATP. 1-(5-Phospho-D-ribosyl)-ATP + Diphosphate <=> ATP + 5-Phospho-alpha-D-ribose 1-diphosphate (R01071, EC 2.4.2.17). Catalysed by ATP phosphoribosyltransferase: hisG (CD196_1420); ATP phosphoribosyltransferase regulatory subunit: hisZ (CD196_1419).
2. 1-(5-Phospho-D-ribosyl)-ATP <=> Phosphoribosyl-AMP. 1-(5-Phospho-D-ribosyl)-ATP + H2O <=> Phosphoribosyl-AMP + Diphosphate (R04035, EC 3.6.1.31). Catalysed by phosphoribosyl-AMP cyclohydrolase / phosphoribosyl-ATP pyrophosphohydrolase: hisI (CD196_1426).
3. Phosphoribosyl-AMP <=> 5-(5-Phospho-D-ribosylaminoformimino)-1-(5-phosphoribosyl)-imidazole-4-carboxamide. Phosphoribosyl-AMP + H2O <=> 5-(5-Phospho-D-ribosylaminoformimino)-1-(5-phosphoribosyl)-imidazole-4-carboxamide (R04037, EC 3.5.4.19). Catalysed by phosphoribosyl-AMP cyclohydrolase / phosphoribosyl-ATP pyrophosphohydrolase: hisI.
4. 5-(5-Phospho-D-ribosylaminoformimino)-1-(5-phosphoribosyl)-imidazole-4-carboxamide <=> N-(5'-Phospho-D-1'-ribulosylformimino)-5-amino-1-(5''-phospho-D-ribosyl)-4-imidazolecarboxamide (R04640, EC 5.3.1.16). Catalysed by phosphoribosylformimino-5-aminoimidazole carboxamide ribotide isomerase: hisA (CD196_1424).
5. N-(5'-Phospho-D-1'-ribulosylformimino)-5-amino-1-(5''-phospho-D-ribosyl)-4-imidazolecarboxamide <=> D-erythro-1-(Imidazol-4-yl)glycerol 3-phosphate. N-(5'-Phospho-D-1'-ribulosylformimino)-5-amino-1-(5''-phospho-D-ribosyl)-4-imidazolecarboxamide + L-Glutamine <=> D-erythro-1-(Imidazol-4-yl)glycerol 3-phosphate + 1-(5'-Phosphoribosyl)-5-amino-4-imidazolecarboxamide + L-Glutamate (R04558, EC 4.3.2.10). Catalysed by imidazole glycerol-phosphate synthase subunit HisF: hisF (CD196_1425); imidazole glycerol-phosphate synthase subunit HisH: hisH (CD196_1423).
6. D-erythro-1-(Imidazol-4-yl)glycerol 3-phosphate <=> 3-(Imidazol-4-yl)-2-oxopropyl phosphate. D-erythro-1-(Imidazol-4-yl)glycerol 3-phosphate <=> 3-(Imidazol-4-yl)-2-oxopropyl phosphate + H2O (R03457, EC 4.2.1.19). Catalysed by imidazoleglycerol-phosphate dehydratase: hisB (CD196_1422).
7. 3-(Imidazol-4-yl)-2-oxopropyl phosphate <=> L-Histidinol phosphate. L-Histidinol phosphate + 2-Oxoglutarate <=> 3-(Imidazol-4-yl)-2-oxopropyl phosphate + L-Glutamate (R03243, EC 2.6.1.9). Catalysed by histidinol-phosphate aminotransferase: hisC, CD196_2064.
8. L-Histidinol phosphate <=> L-Histidinol. L-Histidinol phosphate + H2O <=> L-Histidinol + Orthophosphate (R03013, EC 3.1.3.15). Catalysed by histidinol-phosphatase (PHP family): hisK (CD196_0683), CD196_0950, CD196_2054.
9. L-Histidinol <=> L-Histidinal. Reaction R03012. No gene is listed for this step.
10. L-Histidinal <=> L-Histidine. Reaction R01163. No gene is listed for this step.

## Reaction sequence 30
1. CO2 <=> CO. CO + H2O + 2 Oxidized ferredoxin <=> CO2 + 2 Reduced ferredoxin + 2 H+ (R07157, EC 1.2.7.4). Catalysed by anaerobic carbon-monoxide dehydrogenase iron sulfur subunit: CD196_0189; anaerobic carbon-monoxide dehydrogenase catalytic subunit: CD196_0188, cooS (CD196_0661).
2. From the substrate of step 1: CO2 <=> Formate. CO2 + Hydrogen <=> Formate (R12754, EC 1.17.98.5, 1.17.98.-). Catalysed by iron hydrogenase HydA2: hydA (CD196_3129).
3. Formate + Tetrahydrofolate <=> 10-Formyltetrahydrofolate. Reaction R00943 (fhs), as in step 4 of reaction sequence 11.
4. 10-Formyltetrahydrofolate <=> 5,10-Methenyltetrahydrofolate. Reaction R01655 (folD, fchA), as in step 3 of reaction sequence 11.
5. 5,10-Methenyltetrahydrofolate <=> 5,10-Methylenetetrahydrofolate. Reaction R01220 (folD), as in step 2 of reaction sequence 11.
6. 5,10-Methylenetetrahydrofolate <=> 5-Methyltetrahydrofolate. 5-Methyltetrahydrofolate + NAD+ <=> 5,10-Methylenetetrahydrofolate + NADH + H+ (R07168, EC 1.5.1.54). Catalysed by methylenetetrahydrofolate reductase (NADH): CD196_0667.
7. CO + 5-Methyltetrahydrofolate => Tetrahydrofolate + Acetyl-CoA. 5-Methyltetrahydrofolate + Co(I) corrinoid protein + H+ <=> Methyl-Co(III) corrinoid protein + Tetrahydrofolate (R02289, EC 2.1.1.258). Catalysed by 5-methyltetrahydrofolate corrinoid/iron sulfur protein methyltransferase: CD196_0673. Then: Acetyl-CoA + Co(I) corrinoid protein + H+ <=> CO + Methyl-Co(III) corrinoid protein + CoA (R08433, EC 2.3.1.169). Catalysed by acetyl-CoA synthase: CD196_0674. Alternatively: Tetrahydrofolate + Acetyl-CoA <=> 5-Methyltetrahydrofolate + CoA + CO (R10243, EC 2.1.1.258, 2.3.1.169). Catalysed by acetyl-CoA decarbonylase/synthase, CODH/ACS complex subunit delta: CD196_0671; acetyl-CoA decarbonylase/synthase, CODH/ACS complex subunit gamma: CD196_0672; acetyl-CoA synthase: CD196_0674; 5-methyltetrahydrofolate corrinoid/iron sulfur protein methyltransferase: CD196_0673.

## Reaction sequence 31 (genes listed for only part of it)
1. Acetyl-CoA + Oxaloacetate <=> Citrate. Reaction R00351. No gene is listed for this step.
2. Citrate <=> Isocitrate. Citrate <=> cis-Aconitate + H2O (R01325, EC 4.2.1.3). Catalysed by aconitate hydratase: CD196_0782. Then: Isocitrate <=> cis-Aconitate + H2O (R01900, EC 4.2.1.3). Catalysed by aconitate hydratase: CD196_0782. Alternatively: Citrate <=> Isocitrate (R01324, EC 4.2.1.3). Catalysed by aconitate hydratase: CD196_0782.
3. Isocitrate <=> 2-Oxoglutarate. Isocitrate + NAD+ <=> 2-Oxoglutarate + CO2 + NADH + H+ (R00709, EC 1.1.1.41). Catalysed by isocitrate dehydrogenase (NAD+): CD196_0783.
4. 2-Oxoglutarate + Enzyme N6-(lipoyl)lysine => [Dihydrolipoyllysine-residue succinyltransferase] S-succinyldihydrolipoyllysine. Reaction R00621 then R03316 or R01700. No gene is listed for this step.
5. [Dihydrolipoyllysine-residue succinyltransferase] S-succinyldihydrolipoyllysine => Succinyl-CoA + Enzyme N6-(dihydrolipoyl)lysine. Reaction R02570. No gene is listed for this step.
6. Enzyme N6-(dihydrolipoyl)lysine <=> Enzyme N6-(lipoyl)lysine. Reaction R07618 (acoL, CD196_0669), as in step 4 of reaction sequence 14.
Alternative to steps 4-5: 2-Oxoglutarate <=> Succinyl-CoA. 2 Reduced ferredoxin + Succinyl-CoA + CO2 + 2 H+ <=> 2 Oxidized ferredoxin + 2-Oxoglutarate + CoA (R01197, EC 1.2.7.11, 1.2.7.3). Catalysed by 2-oxoglutarate/2-oxoacid ferredoxin oxidoreductase subunit alpha: CD196_0128, CD196_2062, CD196_2273; 2-oxoglutarate/2-oxoacid ferredoxin oxidoreductase subunit beta: CD196_0129, CD196_2061, CD196_2272; 2-oxoglutarate ferredoxin oxidoreductase subunit delta: CD196_0127, CD196_2063, CD196_2274; 2-oxoglutarate ferredoxin oxidoreductase subunit gamma: CD196_0130, CD196_2060, CD196_2271.
7. Succinyl-CoA <=> Succinate. Succinyl-CoA + Acetate <=> Acetyl-CoA + Succinate (R10343, EC 2.8.3.18). Catalysed by succinyl-CoA:acetate CoA-transferase: cat1 (CD196_2186).
8. Succinate <=> Fumarate. Reaction R02164. No gene is listed for this step.
9. Fumarate <=> (S)-Malate. (S)-Malate <=> Fumarate + H2O (R01082, EC 4.2.1.2). Catalysed by fumarate hydratase subunit alpha: fumA (CD196_0876); fumarate hydratase subunit beta: fumB (CD196_0877).
10. (S)-Malate <=> Oxaloacetate. Reaction R00342 or R00361. No gene is listed for this step.

## Reaction sequence 32 (genes listed for only part of it)
1. L-Aspartate <=> 4-Phospho-L-aspartate. Reaction R00480 (dapG, lysC), as in step 1 of reaction sequence 3.
2. 4-Phospho-L-aspartate <=> L-Aspartate 4-semialdehyde. Reaction R02291 (asd), as in step 2 of reaction sequence 3.
3. L-Aspartate 4-semialdehyde <=> L-Homoserine. Reaction R01773 (hom1, hom2), as in step 3 of reaction sequence 6. Alternatively: Reaction R01775 (hom1, hom2), as in step 3 of reaction sequence 6.
4. L-Homoserine <=> O-Succinyl-L-homoserine. Succinyl-CoA + L-Homoserine <=> CoA + O-Succinyl-L-homoserine (R01777, EC 2.3.1.46). Catalysed by homoserine O-succinyltransferase/O-acetyltransferase: metA (CD196_1745).
5. O-Succinyl-L-homoserine <=> L-Cystathionine. Reaction R03260. No gene is listed for this step.
6. From the product of step 3: L-Homoserine <=> O-Phospho-L-homoserine. Reaction R01771 (thrB), as in step 4 of reaction sequence 6.
7. O-Phospho-L-homoserine <=> L-Cystathionine. Reaction R13363. No gene is listed for this step.
8. L-Cystathionine <=> L-Homocysteine. L-Cystathionine + H2O <=> L-Homocysteine + Ammonia + Pyruvate (R01286, EC 4.4.1.13). Catalysed by cysteine-S-conjugate beta-lyase: CD196_1806, CD196_2330, CD196_2537, CD196_2575, malY (CD196_2817), CD196_3217.
9. L-Homocysteine <=> L-Methionine. 5-Methyltetrahydrofolate + L-Homocysteine <=> Tetrahydrofolate + L-Methionine (R00946, EC 2.1.1.13). Catalysed by 5-methyltetrahydrofolate--homocysteine methyltransferase: CD196_3388.

## Reaction sequence 33
1. D-Glyceraldehyde 3-phosphate + Pyruvate <=> 1-Deoxy-D-xylulose 5-phosphate. Pyruvate + D-Glyceraldehyde 3-phosphate <=> 1-Deoxy-D-xylulose 5-phosphate + CO2 (R05636, EC 2.2.1.7). Catalysed by 1-deoxy-D-xylulose-5-phosphate synthase: dxs (CD196_1067).

Name of this pathway: Metabolic pathways - Clostridioides difficile CD196
KEGG pathway cdc01100
